One subsystem of AGORA2 Bacteroides sp 3 2 5, a genome-scale metabolic model of Bacteroides sp 3 2 5, version 2.01: 4 reactions and 3 genes.

1. Adenine Phosphoribosyltransferase, EC 2.4.2.7, 2.4.2.8
   Adenine + 5-Phospho-alpha-D-ribose 1-diphosphate => AMP + Diphosphate  (cytosol)
   Genes: 457392.3.peg.1019
   Rhea 16612; KEGG R00190; MetaNetX MNXR95482

2. Guanine Phosphoribosyltransferase, EC 2.4.2.22, 2.4.2.7, 2.4.2.8
   Guanine + 5-Phospho-alpha-D-ribose 1-diphosphate => GMP + Diphosphate  (cytosol)
   Genes: 457392.3.peg.1440
   Rhea 25427; KEGG R01229; MetaNetX MNXR100409

3. Hypoxanthine Phosphoribosyltransferase (Hypoxanthine), EC 2.4.2.8
   Hypoxanthine + 5-Phospho-alpha-D-ribose 1-diphosphate => IMP + Diphosphate  (cytosol)
   Genes: 457392.3.peg.1440
   Rhea 17976; KEGG R01132; MetaNetX MNXR100752

4. uracil phosphoribosyltransferase, EC 2.4.2.9
   5-Phospho-alpha-D-ribose 1-diphosphate + uracil => Diphosphate + UMP  (cytosol)
   Genes: 457392.3.peg.3357
   KEGG R00966; MetaNetX MNXR105142

Genes: 457392.3.peg.1019, 457392.3.peg.1440, 457392.3.peg.3357

Subsystem: Nucleotide salvage pathway